LLm2 (Chrats-Melkonian/mi_cheese): Glycerophospholipid metabolism
Organism: an organism or community that the file does not name
106 reactions and 9 genes.
The model file names no subsystems; reactions are grouped by the subsystem or pathway that their identifiers have in BiGG, VMH, KEGG or MetaCyc, so a group may be only a fragment of its pathway.

reaction | equation | compartment | EC | gene rule | PMID
ACPPAT120: Acyl-(acyl carrier protein):phosphate acyltransferase (C12:0) | Dodecanoyl-ACP (n-C12:0ACP) + H+ + Phosphate → Acyl carrier protein + Dodecanoly-phosphate (n-C12:0) | cytosol | - | CHCC6086_ID_2_266 | -
APG3PAT120: Acyl-phosphate:glycerol-3-phosphate acyltransferase (C12:0) | Dodecanoly-phosphate (n-C12:0) + Glycerol 3-phosphate → 1-dodecanoyl-sn-glycerol 3-phosphate + H+ + Phosphate | cytosol | - | CHCC6086_ID_3_41 | -
AGPAT120: 1-tetradecanoyl-sn-glycerol 3-phosphate O-acyltransferase (n-C12:0) | 1-dodecanoyl-sn-glycerol 3-phosphate + Dodecanoyl-ACP (n-C12:0ACP) → Acyl carrier protein + 1,2-didodecanoyl-sn-glycerol 3-phosphate | cytosol | 2.3.1.51 | - | -
DASYN120: CDP-diacylglycerol synthetase (n-C12:0) | CTP + H+ + 1,2-didodecanoyl-sn-glycerol 3-phosphate → CDP-1,2-didodecanoylglycerol + Diphosphate | cytosol | 2.7.7.41 | CHCC6086_ID_6_27 | -
PGSA120: Phosphatidylglycerol synthase (n-C12:0) | CDP-1,2-didodecanoylglycerol + Glycerol 3-phosphate → CMP + H+ + Phosphatidylglycerophosphate (didodecanoyl, n-C12:0) | cytosol | 2.7.8.5 | - | -
PGPP120: Phosphatidylglycerol phosphate phosphatase (n-C14:0) | H2O + Phosphatidylglycerophosphate (didodecanoyl, n-C12:0) → Phosphatidylglycerol (didodecanoyl, n-C12:0) + Phosphate | cytosol | 3.1.3.27 | - | -
ACPPAT140: Acyl-(acyl carrier protein):phosphate acyltransferase (C14:0) | H+ + Myristoyl-ACP (n-C14:0ACP) + Phosphate → Acyl carrier protein + Tetradecanoyl-phosphate (n-C14:0) | cytosol | - | CHCC6086_ID_2_266 | -
APG3PAT140: Acyl-phosphate:glycerol-3-phosphate acyltransferase (C14:0) | Glycerol 3-phosphate + Tetradecanoyl-phosphate (n-C14:0) → 1-tetradecanoyl-sn-glycerol 3-phosphate + H+ + Phosphate | cytosol | - | CHCC6086_ID_3_41 | -
AGPAT140: 1-tetradecanoyl-sn-glycerol 3-phosphate O-acyltransferase (n-C14:0) | 1-tetradecanoyl-sn-glycerol 3-phosphate + Myristoyl-ACP (n-C14:0ACP) → Acyl carrier protein + 1,2-ditetradecanoyl-sn-glycerol 3-phosphate | cytosol | 2.3.1.51 | - | -
DASYN140: CDP-diacylglycerol synthetase (n-C14:0) | CTP + H+ + 1,2-ditetradecanoyl-sn-glycerol 3-phosphate → CDP-1,2-ditetradecanoylglycerol + Diphosphate | cytosol | 2.7.7.41 | CHCC6086_ID_6_27 | -
PGSA140: Phosphatidylglycerol synthase (n-C14:0) | CDP-1,2-ditetradecanoylglycerol + Glycerol 3-phosphate → CMP + H+ + Phosphatidylglycerophosphate (ditetradecanoyl, n-C14:0) | cytosol | - | - | -
PGPP140: Phosphatidylglycerol phosphate phosphatase (n-C14:0) | H2O + Phosphatidylglycerophosphate (ditetradecanoyl, n-C14:0) → Phosphatidylglycerol (ditetradecanoyl, n-C14:0) + Phosphate | cytosol | - | - | -
ACPPAT141: Acyl-(acyl carrier protein):phosphate acyltransferase (C14:1) | H+ + Phosphate + Cis-tetradec-7-enoyl-[acyl-carrier protein] (n-C14:1) → Acyl carrier protein + Tetradecanoyl-phosphate (n-C14:1) | cytosol | - | CHCC6086_ID_2_266 | -
APG3PAT141: Acyl-phosphate:glycerol-3-phosphate acyltransferase (C14:1) | Glycerol 3-phosphate + Tetradecanoyl-phosphate (n-C14:1) → 1-tetradec-7-enoyl-sn-glycerol 3-phosphate + H+ + Phosphate | cytosol | - | CHCC6086_ID_3_41 | -
AGPAT141: 1-tetradec-7-enoyl-sn-glycerol 3-phosphate O-acyltransferase (n-C14:1) | 1-tetradec-7-enoyl-sn-glycerol 3-phosphate + Cis-tetradec-7-enoyl-[acyl-carrier protein] (n-C14:1) → Acyl carrier protein + 1,2-ditetradec-7-enoyl-sn-glycerol 3-phosphate | cytosol | 2.3.1.51 | - | -
DASYN141: CDP-diacylglycerol synthetase (n-C14:1) | CTP + H+ + 1,2-ditetradec-7-enoyl-sn-glycerol 3-phosphate → CDP-1,2-ditetradec-7-enoylglycerol + Diphosphate | cytosol | 2.7.7.41 | - | -
PGSA141: Phosphatidylglycerol synthase (n-C14:1) | CDP-1,2-ditetradec-7-enoylglycerol + Glycerol 3-phosphate → CMP + H+ + Phosphatidylglycerophosphate (ditetradec-7-enoyl, n-C14:1) | cytosol | - | - | -
ACPPAT160: Acyl-(acyl carrier protein):phosphate acyltransferase (C16:0) | H+ + Palmitoyl-ACP (n-C16:0ACP) + Phosphate → Acyl carrier protein + Hexadecanoyl-phosphate (n-C16:0) | cytosol | - | CHCC6086_ID_2_266 | -
APG3PAT160: Acyl-phosphate:glycerol-3-phosphate acyltransferase (C16:0) | Glycerol 3-phosphate + Hexadecanoyl-phosphate (n-C16:0) → 1-hexadecanoyl-sn-glycerol 3-phosphate + H+ + Phosphate | cytosol | - | CHCC6086_ID_3_41 | -
AGPAT160: 1-hexadecanoyl-sn-glycerol 3-phosphate O-acyltransferase (n-C16:0) | 1-hexadecanoyl-sn-glycerol 3-phosphate + Palmitoyl-ACP (n-C16:0ACP) → Acyl carrier protein + 1,2-dihexadecanoyl-sn-glycerol 3-phosphate | cytosol | 2.3.1.51 | - | -
DASYN160: CDP-diacylglycerol synthetase (n-C16:0) | CTP + H+ + 1,2-dihexadecanoyl-sn-glycerol 3-phosphate → CDP-1,2-dihexadecanoylglycerol + Diphosphate | cytosol | 2.7.7.41 | CHCC6086_ID_6_27 | -
PGSA160: Phosphatidylglycerol synthase (n-C16:0) | CDP-1,2-dihexadecanoylglycerol + Glycerol 3-phosphate → CMP + H+ + Phosphatidylglycerophosphate (dihexadecanoyl, n-C16:0) | cytosol | 2.7.8.5 | - | -
PSSA160: Phosphatidylserine syntase (n-C16:0) | CDP-1,2-dihexadecanoylglycerol + L-Serine → CMP + H+ + Phosphatidylserine (dihexadecanoyl, n-C16:0) | cytosol | 2.7.8.8 | - | -
PSD160: Phosphatidylserine decarboxylase (n-C16:0) | H+ + Phosphatidylserine (dihexadecanoyl, n-C16:0) → CO2 + Phosphatidylethanolamine (dihexadecanoyl, n-C16:0) | cytosol | 4.1.1.65 | - | -
ACPPAT161: Acyl-(acyl carrier protein):phosphate acyltransferase (C16:1) | H+ + Cis-hexadec-9-enoyl-[acyl-carrier protein] (n-C16:1) + Phosphate → Acyl carrier protein + Hexadecanoyl-phosphate (n-C16:1) | cytosol | - | CHCC6086_ID_2_266 | -
APG3PAT161: Acyl-phosphate:glycerol-3-phosphate acyltransferase (C16:1) | Glycerol 3-phosphate + Hexadecanoyl-phosphate (n-C16:1) → 1-hexadec-9-enoyl-sn-glycerol 3-phosphate + H+ + Phosphate | cytosol | - | CHCC6086_ID_3_41 | -
AGPAT161: 1-hexadec-7-enoyl-sn-glycerol 3-phosphate O-acyltransferase (n-C16:1) | 1-hexadec-9-enoyl-sn-glycerol 3-phosphate + Cis-hexadec-9-enoyl-[acyl-carrier protein] (n-C16:1) → Acyl carrier protein + 1,2-dihexadec-9-enoyl-sn-glycerol 3-phosphate | cytosol | 2.3.1.51 | - | -
DASYN161: CDP-diacylglycerol synthetase (n-C16:1) | CTP + H+ + 1,2-dihexadec-9-enoyl-sn-glycerol 3-phosphate → CDP-1,2-dihexadec-9-enoylglycerol + Diphosphate | cytosol | 2.7.7.41 | CHCC6086_ID_6_27 | -
PGSA161: Phosphatidylglycerol synthase (n-C16:1) | CDP-1,2-dihexadec-9-enoylglycerol + Glycerol 3-phosphate → CMP + H+ + Phosphatidylglycerophosphate (dihexadec-9-enoyl, n-C16:1) | cytosol | 2.7.8.5 | - | -
PGPP161: Phosphatidylglycerol phosphate phosphatase (n-C16:1) | H2O + Phosphatidylglycerophosphate (dihexadec-9-enoyl, n-C16:1) → Phosphatidylglycerol (dihexadec-9-enoyl, n-C16:1) + Phosphate | cytosol | 3.1.3.27 | - | -
PSSA161: Phosphatidylserine syntase (n-C16:1) | CDP-1,2-dihexadec-9-enoylglycerol + L-Serine → CMP + H+ + Phosphatidylserine (dihexadec-9-enoyl, n-C16:1) | cytosol | 2.7.8.8 | - | -
PSD161: Phosphatidylserine decarboxylase (n-C16:1) | H+ + Phosphatidylserine (dihexadec-9-enoyl, n-C16:1) → CO2 + Phosphatidylethanolamine (dihexadec-9enoyl, n-C16:1) | cytosol | 4.1.1.65 | - | -
ACPPAT180: Acyl-(acyl carrier protein):phosphate acyltransferase (C18:0) | H+ + Octadecanoyl-ACP (n-C18:0ACP) + Phosphate → Acyl carrier protein + Octadecanoyl-phosphate (n-C18:0) | cytosol | - | CHCC6086_ID_2_266 | -
APG3PAT180: Acyl-phosphate:glycerol-3-phosphate acyltransferase (C18:0) | Glycerol 3-phosphate + Octadecanoyl-phosphate (n-C18:0) → 1-octadecanoyl-sn-glycerol 3-phosphate + H+ + Phosphate | cytosol | - | CHCC6086_ID_3_41 | -
AGPAT180: 1-octadecanoyl-sn-glycerol 3-phosphate O-acyltransferase (n-C18:0) | 1-octadecanoyl-sn-glycerol 3-phosphate + Octadecanoyl-ACP (n-C18:0ACP) → Acyl carrier protein + 1,2-dioctadecanoyl-sn-glycerol 3-phosphate | cytosol | 2.3.1.51 | - | -
DASYN180: CDP-diacylglycerol synthetase (n-C18:0) | CTP + H+ + 1,2-dioctadecanoyl-sn-glycerol 3-phosphate → CDP-1,2-dioctadecanoylglycerol + Diphosphate | cytosol | 2.7.7.41 | CHCC6086_ID_6_27 | -
PGSA180: Phosphatidylglycerol synthase (n-C18:0) | CDP-1,2-dioctadecanoylglycerol + Glycerol 3-phosphate → CMP + H+ + Phosphatidylglycerophosphate (dioctadecanoyl, n-C18:0) | cytosol | 2.7.8.5 | - | -
PGPP180: Phosphatidylglycerol phosphate phosphatase (n-C18:0) | H2O + Phosphatidylglycerophosphate (dioctadecanoyl, n-C18:0) → Phosphatidylglycerol (dioctadecanoyl, n-C18:0) + Phosphate | cytosol | 3.1.3.27 | - | -
ACPPAT181: Acyl-(acyl carrier protein):phosphate acyltransferase (C18:1) | H+ + Cis-octadec-11-enoyl-[acyl-carrier protein] (n-C18:1) + Phosphate → Acyl carrier protein + Octadecanoyl-phosphate (n-C18:1) | cytosol | - | CHCC6086_ID_2_266 | -
APG3PAT181: Acyl-phosphate:glycerol-3-phosphate acyltransferase (C18:1) | Glycerol 3-phosphate + Octadecanoyl-phosphate (n-C18:1) → 1-octadec-11-enoyl-sn-glycerol 3-phosphate + H+ + Phosphate | cytosol | - | CHCC6086_ID_3_41 | -
AGPAT181: 1-octadec-7-enoyl-sn-glycerol 3-phosphate O-acyltransferase (n-C18:1) | 1-octadec-11-enoyl-sn-glycerol 3-phosphate + Cis-octadec-11-enoyl-[acyl-carrier protein] (n-C18:1) → Acyl carrier protein + 1,2-dioctadec-11-enoyl-sn-glycerol 3-phosphate | cytosol | 2.3.1.51 | - | -
DASYN181: CDP-diacylglycerol synthetase (n-C18:1) | CTP + H+ + 1,2-dioctadec-11-enoyl-sn-glycerol 3-phosphate → CDP-1,2-dioctadec-11-enoylglycerol + Diphosphate | cytosol | 2.7.7.41 | CHCC6086_ID_6_27 | -
PGSA181: Phosphatidylglycerol synthase (n-C18:1) | CDP-1,2-dioctadec-11-enoylglycerol + Glycerol 3-phosphate → CMP + H+ + Phosphatidylglycerophosphate (dioctadec-11-enoyl, n-C18:1) | cytosol | 2.7.8.5 | - | -
PSSA181: Phosphatidylserine syntase (n-C18:1) | CDP-1,2-dioctadec-11-enoylglycerol + L-Serine → CMP + H+ + Phosphatidylserine (dioctadec-11-enoyl, n-C18:1) | cytosol | 2.7.8.8 | - | -
PSD181: Phosphatidylserine decarboxylase (n-C18:1) | H+ + Phosphatidylserine (dioctadec-11-enoyl, n-C18:1) → CO2 + Phosphatidylethanolamine (dioctadec-11-enoyl, n-C18:1) | cytosol | 4.1.1.65 | - | -
APH181: Acylphosphatase (C18:1) | H2O + Octadecanoyl-phosphate (n-C18:1) → 2 H+ + Octadecenoate (n-C18:1) + Phosphate | cytosol | - | - | -
2AGPGAT181: 2-acyl-glycerophospho-glycerol acyltransferase (n-C18:1) | 2-Acyl-sn-glycero-3-phosphoglycerol (n-C18:1) + ATP + Octadecenoate (n-C18:1) → AMP + Phosphatidylglycerol (dioctadec-11-enoyl, n-C18:1) + Diphosphate | cytosol | - | - | -
DAGK120: Diacylglycerol kinase (n-C12:0) | 1,2-Diacyl-sn-glycerol (didodecanoyl, n-C12:0) + ATP → ADP + H+ + 1,2-didodecanoyl-sn-glycerol 3-phosphate | cytosol | - | CHCC6086_ID_11_36 or CHCC6086_ID_15_143 | -
DAGK140: Diacylglycerol kinase (n-C14:0) | 1,2-Diacyl-sn-glycerol (ditetradecanoyl, n-C14:0) + ATP → ADP + H+ + 1,2-ditetradecanoyl-sn-glycerol 3-phosphate | cytosol | - | CHCC6086_ID_11_36 or CHCC6086_ID_15_143 | -
DAGK141: Diacylglycerol kinase (n-C14:1) | 1,2-Diacyl-sn-glycerol (ditetradec-7-enoyl, n-C14:1) + ATP → ADP + H+ + 1,2-ditetradec-7-enoyl-sn-glycerol 3-phosphate | cytosol | - | CHCC6086_ID_15_143 | -
DAGK160: Diacylglycerol kinase (n-C16:0) | 1,2-Diacyl-sn-glycerol (dihexadecanoyl, n-C16:0) + ATP → ADP + H+ + 1,2-dihexadecanoyl-sn-glycerol 3-phosphate | cytosol | 2.7.1.107 | CHCC6086_ID_11_36 or CHCC6086_ID_15_143 | -
DAGK161: Diacylglycerol kinase (n-C16:1) | 1,2-Diacyl-sn-glycerol (dihexadec-9-enoyl, n-C16:1) + ATP → ADP + H+ + 1,2-dihexadec-9-enoyl-sn-glycerol 3-phosphate | cytosol | - | CHCC6086_ID_11_36 or CHCC6086_ID_15_143 | -
DAGK180: Diacylglycerol kinase (n-C18:0) | 1,2-Diacyl-sn-glycerol (dioctadecanoyl, n-C18:0) + ATP → ADP + H+ + 1,2-dioctadecanoyl-sn-glycerol 3-phosphate | cytosol | - | CHCC6086_ID_11_36 or CHCC6086_ID_15_143 | -
DAGK181: Diacylglycerol kinase (n-C18:1) | 1,2-Diacyl-sn-glycerol (dioctadec-11-enoyl, n-C18:1) + ATP → ADP + H+ + 1,2-dioctadec-11-enoyl-sn-glycerol 3-phosphate | cytosol | - | CHCC6086_ID_11_36 or CHCC6086_ID_15_143 | -
LPLIPAL2E181: Lysophospholipase L2 (2-acylglycerophosphoethanolamine, n-C18:1) | 2-Acyl-sn-glycero-3-phosphoethanolamine (n-C18:1) + H2O → Sn-Glycero-3-phosphoethanolamine + H+ + Octadecenoate (n-C18:1) | cytosol | - | - | -
GPDDA2: Glycerophosphodiester phosphodiesterase (Glycerophosphoethanolamine) | Sn-Glycero-3-phosphoethanolamine + H2O → Ethanolamine + Glycerol 3-phosphate + H+ | cytosol | 3.1.4.46 | CHCC6086_ID_1_76 or CHCC6086_ID_2_272 | -
G3PAT120: Glycerol-3-phosphate acyltransferase (C12:0) | Dodecanoyl-ACP (n-C12:0ACP) + Glycerol 3-phosphate → 1-dodecanoyl-sn-glycerol 3-phosphate + Acyl carrier protein | cytosol | 2.3.1.15 | CHCC6086_ID_2_266 | -
G3PAT140: Glycerol-3-phosphate acyltransferase (C14:0) | Glycerol 3-phosphate + Myristoyl-ACP (n-C14:0ACP) → 1-tetradecanoyl-sn-glycerol 3-phosphate + Acyl carrier protein | cytosol | 2.3.1.15 | CHCC6086_ID_2_266 | -
G3PAT160: Glycerol-3-phosphate acyltransferase (C16:0) | Glycerol 3-phosphate + Palmitoyl-ACP (n-C16:0ACP) → 1-hexadecanoyl-sn-glycerol 3-phosphate + Acyl carrier protein | cytosol | 2.3.1.15 | CHCC6086_ID_2_266 or CHCC6086_ID_3_41 | -
G3PAT161: Glycerol-3-phosphate acyltransferase (C16:1) | Glycerol 3-phosphate + Cis-hexadec-9-enoyl-[acyl-carrier protein] (n-C16:1) → 1-hexadec-9-enoyl-sn-glycerol 3-phosphate + Acyl carrier protein | cytosol | 2.3.1.15 | CHCC6086_ID_2_266 or CHCC6086_ID_3_41 | -
G3PAT180: Glycerol-3-phosphate acyltransferase (C18:0) | Glycerol 3-phosphate + Octadecanoyl-ACP (n-C18:0ACP) → 1-octadecanoyl-sn-glycerol 3-phosphate + Acyl carrier protein | cytosol | 2.3.1.15 | CHCC6086_ID_2_266 or CHCC6086_ID_3_41 | -
G3PAT181: Glycerol-3-phosphate acyltransferase (C18:1) | Glycerol 3-phosphate + Cis-octadec-11-enoyl-[acyl-carrier protein] (n-C18:1) → 1-octadec-11-enoyl-sn-glycerol 3-phosphate + Acyl carrier protein | cytosol | 2.3.1.15 | CHCC6086_ID_2_266 or CHCC6086_ID_3_41 | -
G3PD1: Glycerol-3-phosphate dehydrogenase (NAD) | Glycerol 3-phosphate + NAD+ ⇌ Dihydroxyacetone phosphate + H+ + NADH | cytosol | 1.1.1.94 | CHCC6086_ID_11_356 | -
G3PD4: Glycerol 3 phosphate dehydrogenase  menaquinone 7 | Glycerol 3-phosphate + Menaquinone 7 → Dihydroxyacetone phosphate + Menaquinol 7 | cytosol | - | CHCC6086_ID_11_239 | -
LPLIPAL2G120: Lysophospholipase L2 (2-acylglycerophosphoglycerol, n-C12:0) | 2-Acyl-sn-glycero-3-phosphoglycerol (n-C12:0) + H2O → Dodecanoate (n-C12:0) + Glycerophosphoglycerol + H+ | cytosol | - | - | -
2AGPEAT120: 2-acyl-glycerophospho-ethanolamine acyltransferase (n-C12:0) | 2-Acyl-sn-glycero-3-phosphoethanolamine (n-C12:0) + ATP + Dodecanoate (n-C12:0) → AMP + Phosphatidylethanolamine (didodecanoyl, n-C12:0) + Diphosphate | cytosol | - | - | -
GPDDA4: Glycerophosphodiester phosphodiesterase (Glycerophosphoglycerol) | Glycerophosphoglycerol + H2O → Glycerol + Glycerol 3-phosphate + H+ | cytosol | 3.1.4.46 | CHCC6086_ID_1_76 or CHCC6086_ID_2_272 | -
LPLIPAL2G140: Lysophospholipase L2 (2-acylglycerophosphoglycerol, n-C14:0) | 2-Acyl-sn-glycero-3-phosphoglycerol (n-C14:0) + H2O → Glycerophosphoglycerol + H+ + Tetradecanoate (n-C14:0) | cytosol | - | - | -
2AGPEAT140: 2-acyl-glycerophospho-ethanolamine acyltransferase (n-C14:0) | 2-Acyl-sn-glycero-3-phosphoethanolamine (n-C14:0) + ATP + Tetradecanoate (n-C14:0) → AMP + Phosphatidylethanolamine (ditetradecanoyl, n-C14:0) + Diphosphate | cytosol | - | - | -
LPLIPAL2G141: Lysophospholipase L2 (2-acylglycerophosphoglycerol, n-C14:1) | 2-Acyl-sn-glycero-3-phosphoglycerol (n-C14:1) + H2O → Glycerophosphoglycerol + H+ + Tetradecenoate (n-C14:1) | cytosol | - | - | -
2AGPEAT141: 2-acyl-glycerophospho-ethanolamine acyltransferase (n-C14:1) | 2-Acyl-sn-glycero-3-phosphoethanolamine (n-C14:1) + ATP + Tetradecenoate (n-C14:1) → AMP + Phosphatidylethanolamine (ditetradec-7-enoyl, n-C14:1) + Diphosphate | cytosol | - | - | -
2AGPGAT141: 2-acyl-glycerophospho-glycerol acyltransferase (n-C14:1) | 2-Acyl-sn-glycero-3-phosphoglycerol (n-C14:1) + ATP + Tetradecenoate (n-C14:1) → AMP + Phosphatidylglycerol (ditetradec-7-enoyl, n-C14:1) + Diphosphate | cytosol | - | - | -
LPLIPAL2G160: Lysophospholipase L2 (2-acylglycerophosphoglycerol, n-C16:0) | 2-Acyl-sn-glycero-3-phosphoglycerol (n-C16:0) + H2O → Glycerophosphoglycerol + H+ + Hexadecanoate (n-C16:0) | cytosol | - | - | -
2AGPGAT160: 2-acyl-glycerophospho-glycerol acyltransferase (n-C16:0) | 2-Acyl-sn-glycero-3-phosphoglycerol (n-C16:0) + ATP + Hexadecanoate (n-C16:0) → AMP + Phosphatidylglycerol (dihexadecanoyl, n-C16:0) + Diphosphate | cytosol | - | - | -
LPLIPAL2G161: Lysophospholipase L2 (2-acylglycerophosphoglycerol, n-C16:1) | 2-Acyl-sn-glycero-3-phosphoglycerol (n-C16:1) + H2O → Glycerophosphoglycerol + H+ + Hexadecenoate (n-C16:1) | cytosol | - | - | -
LPLIPAL2G180: Lysophospholipase L2 (2-acylglycerophosphoglycerol, n-C18:0) | 2-Acyl-sn-glycero-3-phosphoglycerol (n-C18:0) + H2O → Glycerophosphoglycerol + H+ + Octadecanoate (n-C18:0) | cytosol | - | - | -
2AGPEAT180: 2-acyl-glycerophospho-ethanolamine acyltransferase (n-C18:0) | 2-Acyl-sn-glycero-3-phosphoethanolamine (n-C18:0) + ATP + Octadecanoate (n-C18:0) → AMP + Phosphatidylethanolamine (dioctadecanoyl, n-C18:0) + Diphosphate | cytosol | 2.3.1.40 | - | -
LPLIPAL2G181: Lysophospholipase L2 (2-acylglycerophosphoglycerol, n-C18:1) | 2-Acyl-sn-glycero-3-phosphoglycerol (n-C18:1) + H2O → Glycerophosphoglycerol + H+ + Octadecenoate (n-C18:1) | cytosol | - | - | -
PAPA120pp: Phosphatidate phosphatase (periplasmic, n-C12:0) | H2O + 1,2-didodecanoyl-sn-glycerol 3-phosphate → 1,2-Diacyl-sn-glycerol (didodecanoyl, n-C12:0) + Phosphate | periplasm | - | - | -
PAPA140pp: Phosphatidate phosphatase (periplasmic, n-C14:0) | H2O + 1,2-ditetradecanoyl-sn-glycerol 3-phosphate → 1,2-Diacyl-sn-glycerol (ditetradecanoyl, n-C14:0) + Phosphate | periplasm | - | - | -
PAPA141pp: Phosphatidate phosphatase (periplasmic, n-C14:1) | H2O + 1,2-ditetradec-7-enoyl-sn-glycerol 3-phosphate → 1,2-Diacyl-sn-glycerol (ditetradec-7-enoyl, n-C14:1) + Phosphate | periplasm | - | - | -
PAPA160pp: Phosphatidate phosphatase (periplasmic, n-C16:0) | H2O + 1,2-dihexadecanoyl-sn-glycerol 3-phosphate → 1,2-Diacyl-sn-glycerol (dihexadecanoyl, n-C16:0) + Phosphate | periplasm | 3.1.3.4 | - | -
PAPA161pp: Phosphatidate phosphatase (periplasmic, n-C16:1) | H2O + 1,2-dihexadec-9-enoyl-sn-glycerol 3-phosphate → 1,2-Diacyl-sn-glycerol (dihexadec-9-enoyl, n-C16:1) + Phosphate | periplasm | - | - | -
PAPA180pp: Phosphatidate phosphatase (periplasmic, n-C18:0) | H2O + 1,2-dioctadecanoyl-sn-glycerol 3-phosphate → 1,2-Diacyl-sn-glycerol (dioctadecanoyl, n-C18:0) + Phosphate | periplasm | - | - | -
PAPA181pp: Phosphatidate phosphatase (periplasmic, n-C18:1) | H2O + 1,2-dioctadec-11-enoyl-sn-glycerol 3-phosphate → 1,2-Diacyl-sn-glycerol (dioctadec-11-enoyl, n-C18:1) + Phosphate | periplasm | - | - | -
PGPP120pp: Phosphatidylglycerol phosphate phosphatase (periplasm, n-C14:0) | H2O + Phosphatidylglycerophosphate (didodecanoyl, n-C12:0) → Phosphatidylglycerol (didodecanoyl, n-C12:0) + Phosphate | periplasm | 3.1.3.27 | - | -
PLIPA1G120pp: Phospholipase A1 (phosphatidylglycerol, n-C12:0) (periplasm) | H2O + Phosphatidylglycerol (didodecanoyl, n-C12:0) → 2-Acyl-sn-glycero-3-phosphoglycerol (n-C12:0) + Dodecanoate (n-C12:0) + H+ | periplasm | - | - | -
PGPP140pp: Phosphatidylglycerol phosphate phosphatase (periplasm, n-C14:0) | H2O + Phosphatidylglycerophosphate (ditetradecanoyl, n-C14:0) → Phosphatidylglycerol (ditetradecanoyl, n-C14:0) + Phosphate | periplasm | - | - | -
PLIPA1G140pp: Phospholipase A1 (phosphatidylglycerol, n-C14:0) (periplasm) | H2O + Phosphatidylglycerol (ditetradecanoyl, n-C14:0) → 2-Acyl-sn-glycero-3-phosphoglycerol (n-C14:0) + H+ + Tetradecanoate (n-C14:0) | periplasm | - | - | -
PGPP141pp: Phosphatidylglycerol phosphate phosphatase (periplasm, n-C14:1) | H2O + Phosphatidylglycerophosphate (ditetradec-7-enoyl, n-C14:1) → Phosphatidylglycerol (ditetradec-7-enoyl, n-C14:1) + Phosphate | periplasm | - | - | -
PLIPA1G141pp: Phospholipase A1 (phosphatidylglycerol, n-C14:1) (periplasm) | H2O + Phosphatidylglycerol (ditetradec-7-enoyl, n-C14:1) → 2-Acyl-sn-glycero-3-phosphoglycerol (n-C14:1) + H+ + Tetradecenoate (n-C14:1) | periplasm | - | - | -
PGPP160pp: Phosphatidylglycerol phosphate phosphatase (periplasm, n-C16:0) | H2O + Phosphatidylglycerophosphate (dihexadecanoyl, n-C16:0) → Phosphatidylglycerol (dihexadecanoyl, n-C16:0) + Phosphate | periplasm | 3.1.3.27 | - | -
PLIPA1G160pp: Phospholipase A1 (phosphatidylglycerol, n-C16:0) (periplasm) | H2O + Phosphatidylglycerol (dihexadecanoyl, n-C16:0) → 2-Acyl-sn-glycero-3-phosphoglycerol (n-C16:0) + H+ + Hexadecanoate (n-C16:0) | periplasm | - | - | -
PGPP161pp: Phosphatidylglycerol phosphate phosphatase (periplasm, n-C16:1) | H2O + Phosphatidylglycerophosphate (dihexadec-9-enoyl, n-C16:1) → Phosphatidylglycerol (dihexadec-9-enoyl, n-C16:1) + Phosphate | periplasm | 3.1.3.27 | - | -
PLIPA1G161pp: Phospholipase A1 (phosphatidylglycerol, n-C16:1) (periplasm) | H2O + Phosphatidylglycerol (dihexadec-9-enoyl, n-C16:1) → 2-Acyl-sn-glycero-3-phosphoglycerol (n-C16:1) + H+ + Hexadecenoate (n-C16:1) | periplasm | - | - | -
PGPP180pp: Phosphatidylglycerol phosphate phosphatase (periplasm, n-C18:0) | H2O + Phosphatidylglycerophosphate (dioctadecanoyl, n-C18:0) → Phosphatidylglycerol (dioctadecanoyl, n-C18:0) + Phosphate | periplasm | 3.1.3.27 | - | -
PLIPA1G180pp: Phospholipase A1 (phosphatidylglycerol, n-C18:0) (periplasm) | H2O + Phosphatidylglycerol (dioctadecanoyl, n-C18:0) → 2-Acyl-sn-glycero-3-phosphoglycerol (n-C18:0) + H+ + Octadecanoate (n-C18:0) | periplasm | - | - | -
PGPP181pp: Phosphatidylglycerol phosphate phosphatase (periplasm, n-C18:1) | H2O + Phosphatidylglycerophosphate (dioctadec-11-enoyl, n-C18:1) → Phosphatidylglycerol (dioctadec-11-enoyl, n-C18:1) + Phosphate | periplasm | 3.1.3.27 | - | -
PLIPA1G181pp: Phospholipase A1 (phosphatidylglycerol, n-C18:1) (periplasm) | H2O + Phosphatidylglycerol (dioctadec-11-enoyl, n-C18:1) → 2-Acyl-sn-glycero-3-phosphoglycerol (n-C18:1) + H+ + Octadecenoate (n-C18:1) | periplasm | - | - | -
PLIPA1E120pp: Phospholipase A1 (phosphatidylethanolamine, n-C12:0) (periplasm) | H2O + Phosphatidylethanolamine (didodecanoyl, n-C12:0) → 2-Acyl-sn-glycero-3-phosphoethanolamine (n-C12:0) + Dodecanoate (n-C12:0) + H+ | periplasm | - | - | -
PLIPA1E140pp: Phospholipase A1 (phosphatidylethanolamine, n-C14:0) (periplasm) | H2O + Phosphatidylethanolamine (ditetradecanoyl, n-C14:0) → 2-Acyl-sn-glycero-3-phosphoethanolamine (n-C14:0) + H+ + Tetradecanoate (n-C14:0) | periplasm | - | - | -
PLIPA1E141pp: Phospholipase A1 (phosphatidylethanolamine, n-C14:1) (periplasm) | H2O + Phosphatidylethanolamine (ditetradec-7-enoyl, n-C14:1) → 2-Acyl-sn-glycero-3-phosphoethanolamine (n-C14:1) + H+ + Tetradecenoate (n-C14:1) | periplasm | - | - | -
PLIPA1E180pp: Phospholipase A1 (phosphatidylethanolamine, n-C18:0) (periplasm) | H2O + Phosphatidylethanolamine (dioctadecanoyl, n-C18:0) → 2-Acyl-sn-glycero-3-phosphoethanolamine (n-C18:0) + H+ + Octadecanoate (n-C18:0) | periplasm | 3.1.1.32 | - | -
PLIPA1E181pp: Phospholipase A1 (phosphatidylethanolamine, n-C18:1) (periplasm) | H2O + Phosphatidylethanolamine (dioctadec-11-enoyl, n-C18:1) → 2-Acyl-sn-glycero-3-phosphoethanolamine (n-C18:1) + H+ + Octadecenoate (n-C18:1) | periplasm | - | - | -
PLIPA2E160pp: Phospholipase A2 (phosphatidylethanolamine, n-C16:0) (periplasm) | H2O + Phosphatidylethanolamine (dihexadecanoyl, n-C16:0) → 1-Acyl-sn-glycero-3-phosphoethanolamine (n-C16:0) + H+ + Hexadecanoate (n-C16:0) | periplasm | - | - | -
LPLIPAL1E160pp: Lysophospholipase L1 (2-acylglycerophosphoethanolamine, n-C16:0) (periplasm) | 1-Acyl-sn-glycero-3-phosphoethanolamine (n-C16:0) + H2O → Sn-Glycero-3-phosphoethanolamine + H+ + Hexadecanoate (n-C16:0) | periplasm | - | - | -